Glyoxylate Metabolism in an organism or community that the file does not name
Subsystem of P2_E9 (Mvgnu/glyclact), a genome-scale metabolic model of an organism or community that the file does not name. It holds 6 reactions and 6 genes.
The model file names no subsystems; reactions are grouped by the subsystem or pathway that their identifiers have in BiGG, VMH, KEGG or MetaCyc, so a group may be only a fragment of its pathway.

1. 4HGLSD, EC 1.2.1.88
   L 4 Hydroxyglutamate semialdehyde + H2O + NAD+ <-> L erythro 4 Hydroxyglutamate + 2 H+ + NADH  (cytosol)
   Genes: OECLPOMC_00485

2. Glyoxalate carboligase (GLXCL), EC 4.1.1.47
   2 Glyoxylate + H+ -> 2-Hydroxy-3-oxopropanoate + CO2  (cytosol)
   Genes: OECLPOMC_01406

3. Glycerate kinase (GLYCK), EC 2.7.1.31
   ATP + (R)-Glycerate -> 3-Phospho-D-glycerate + ADP + H+  (cytosol)
   Genes: OECLPOMC_00189 or OECLPOMC_01127

4. Glycolate dehydrogenase (NAD) (GLYCLTDx), EC 1.1.1.26, 1.1.1.29, 1.1.1.79
   Glyoxylate + H+ + NADH -> Glycolate + NAD+  (cytosol)
   Genes: OECLPOMC_01308

5. Glycolate dehydrogenase (NADP) (GLYCLTDy), EC 1.1.1.79
   Glyoxylate + H+ + NADPH -> Glycolate + NADP+  (cytosol)
   Genes: OECLPOMC_01308 or OECLPOMC_01497

6. OXACOAL, EC 6.2.1.8
   ATP + CoA + Oxalate <-> AMP + Oxalyl-CoA + Diphosphate  (cytosol)

Genes: OECLPOMC_00485, OECLPOMC_01406, OECLPOMC_00189, OECLPOMC_01127, OECLPOMC_01308, OECLPOMC_01497